Galactose metabolism in an organism that the file does not name
Subsystem of Clostridium_ramosum (ChildrenGutMicrobialGEMs), a genome-scale metabolic model of an organism that the file does not name. It holds 12 reactions.

1. Lactose 6-phosphate 6-phosphogalactohydrolase, EC 3.2.1.85
   H2O + Lactose-6-phosphate => 6-Phospho-D-galactose + beta-D-Glucose  (cytosol)
   KEGG R03256

2. ATP:D-tagatose-6-phosphate 1-phosphotransferase, EC 2.7.1.11
   ATP + D-Tagatose 6-phosphate <=> ADP + D-Tagatose 1,6-biphosphate  (cytosol)
   KEGG R03236

3. UDPglucose 4-epimerase, EC 5.1.3.2
   UDP-glucose <=> UDP-galactose  (cytosol)
   KEGG R00291

4. UDP-D-galactopyranose furanomutase, EC 5.4.99.9
   UDP-galactose <=> UDP-D-galacto-1,4-furanose  (cytosol)
   KEGG R00505

5. UTP:alpha-D-hexose-1-phosphate uridylyltransferase, EC 2.7.7.10
   D-Galactose 1-phosphate + UTP <=> PPi + UDP-galactose  (cytosol)
   KEGG R00502

6. rxn03838, EC 3.2.1.22
   H2O + Manninotriose => Melibiose + Galactose  (cytosol)
   KEGG R05549

7. ATP:D-galactose 1-phosphotransferase, EC 2.7.1.6
   ATP + Galactose <=> ADP + D-Galactose 1-phosphate  (cytosol)
   KEGG R01092

8. alpha-D-Glucoside glucohydrolase, EC 3.2.1.20
   H2O + Melibiose <=> D-Glucose + Galactose  (cytosol)
   KEGG R01101

9. a-galactosidase (stachyose), EC 3.2.1.22
   H2O + Stachyose => Melitose + Galactose  (cytosol)
   KEGG R03634

10. Raffinose fructohydrolase, EC 3.2.1.26
   H2O + Melitose => Melibiose + D-Fructose  (cytosol)
   KEGG R02410

11. Raffinose galactohydrolase, EC 3.2.1.22
   H2O + Melitose => Galactose + Sucrose  (cytosol)
   KEGG R01103

12. alpha-D-Glucoside glucohydrolase, EC 3.2.1.10
   H2O + Sucrose => D-Fructose + D-Glucose  (cytosol)
   KEGG R00801